# Cardiolipin Biosynthesis CL(14:1(11Z)/15:0/15:1(9Z)/18:1(9Z)) (PW009732)

Organism: Saccharomyces cerevisiae S288C
Source: YMDB

## Proteins
Probable 1-acyl-sn-glycerol-3-phosphate acyltransferase (SLC1, YDL052C, P33333); Glycerol-3-phosphate O-acyltransferase 1 (GPT1, YBL011W, P32784); Glycerol-3-phosphate O-acyltransferase 2 (GPT2, YKR067W, P36148); Lysophospholipid acyltransferase (ALE1, YOR175C, Q08548); CDP-diacylglycerol--glycerol-3-phosphate 3-phosphatidyltransferase (PGS1, YCL004W, P25578); Phosphatidate cytidylyltransferase (CDS1, YBR029C, P38221); Cardiolipin synthase (CRD1, YDL142C, Q07560); Lipase 5 (TGL5, YOR081C, Q12043); Lipase 4 (TGL4, YKR089C, P36165); Phosphatidylglycerophosphatase GEP4, mitochondrial (GEP4, YHR100C, P38812); Taz1p (N1NWI7); Cld1p (N1P9W4); Mitochondrial distribution and morphology protein 35 (MDM35, YKL053C-A, O60200); Mitochondrial distribution and morphology protein 10 (MDM10, YAL010C, P18409); Maintenance of mitochondrial morphology protein 1 (MMM1, YLL006W, P41800); Mitochondrial distribution and morphology protein 34 (MDM34, YGL219C, P53083); Phosphatidate cytidylyltransferase, mitochondrial (TAM41, YGR046W, P53230); Protein UPS1, mitochondrial (UPS1, YLR193C, Q05776); Lysophosphatidic acid:oleoyl-CoA acyltransferase 1 (LOA1, YPR139C, Q06508); Mitochondrial distribution and morphology protein 12 (MDM12, YOL009C, Q92328)

## Metabolites
Coenzyme A; Glycerol 3-phosphate; Pyrophosphate; LPA(16:0/0:0); Cytidine triphosphate; Palmityl-CoA; Dihydroxyacetone phosphate; Cytidine monophosphate; NADPH; NADP; hexadec-2-enoyl-CoA; palmitoyl-CoA; hydron; water; phosphate; PA(16:0/16:1(9Z)); CL(14:1(11Z)/15:0/15:1(9Z)/18:1(9Z)); 1-MLCL(0:0/16:0/16:0/16:0); 2-MLCL(16:0/16:0/16:0/0:0); CDP-DG(14:1(11Z)/15:0); CDP-DG(15:1(9Z)/18:1(9Z)); PA(14:1(11Z)/15:0); PGP(16:0/16:0); PG(16:0/16:0); Glycerone phosphate

## Reactions of these enzymes among the pathway's metabolites
1. PA(14:1(11Z)/15:0) + Hydrogen Ion + Cytidine triphosphate => Pyrophosphate + CDP-DG(14:1(11Z)/15:0); enzyme: Phosphatidate cytidylyltransferase (CDS1), Phosphatidate cytidylyltransferase, mitochondrial (TAM41)
2. CDP-DG(14:1(11Z)/15:0) + Glycerol 3-phosphate => PGP(16:0/16:0) + Hydrogen Ion + Cytidine monophosphate; enzyme: CDP-diacylglycerol--glycerol-3-phosphate 3-phosphatidyltransferase (PGS1)
3. PGP(16:0/16:0) + water => phosphate + PG(16:0/16:0); enzyme: Phosphatidylglycerophosphatase GEP4, mitochondrial (GEP4)
4. PG(16:0/16:0) + CDP-DG(15:1(9Z)/18:1(9Z)) => Cytidine monophosphate + Hydrogen Ion + CL(14:1(11Z)/15:0/15:1(9Z)/18:1(9Z)); enzyme: Cardiolipin synthase (CRD1)
5. CL(14:1(11Z)/15:0/15:1(9Z)/18:1(9Z)) => 1-MLCL(0:0/16:0/16:0/16:0); enzyme: Cld1p (N1P9W4)
6. 2-MLCL(16:0/16:0/16:0/0:0) => CL(14:1(11Z)/15:0/15:1(9Z)/18:1(9Z)); enzyme: Taz1p (N1NWI7)